Pyrimidine catabolism in Staphylococcus aureus subsp aureus 21343
Subsystem of AGORA2 Staphylococcus aureus subsp aureus 21343, a genome-scale metabolic model of Staphylococcus aureus subsp aureus 21343, version 2.01. It holds 10 reactions and 4 genes.

1. DCMP Deaminase, EC 3.5.4.12
   dCMP + H2O + H+ <-> dUMP + Ammonium  (cytosol)
   Genes: SA21343_RS14470

2. 5-Nucleotidase (dUMP), EC 3.1.3.5, 3.1.3.89
   dUMP + H2O -> Deoxyuridine + phosphate  (cytosol)
   Genes: SA21343_RS07930

3. 5-Nucleotidase (UMP), EC 3.1.3.5
   H2O + UMP -> phosphate + Uridine  (cytosol)
   Genes: SA21343_RS07930

4. Pyrimidine-Nucleoside Phosphorylase (Uracil), EC 2.4.2.2, 2.4.2.3
   phosphate + Uridine <-> alpha-D-Ribose 1-phosphate + uracil  (cytosol)
   Genes: SA21343_RS09735

5. pyrimidine nucleoside phosphorylase cytosine, EC 2.4.2.2
   cytosine + alpha-D-Ribose 1-phosphate <-> Cytidine + phosphate  (cytosol)
   Genes: SA21343_RS09735

6. Cytidine Deaminase, EC 3.5.4.5
   Cytidine + H2O + H+ -> Ammonium + Uridine  (cytosol)
   Genes: SA21343_RS14370

7. 5-Nucleotidase (dCMP), EC 3.1.3.5, 3.1.3.89
   dCMP + H2O -> Deoxycytidine + phosphate  (cytosol)
   Genes: SA21343_RS07930

8. Deoxycytidine Deaminase, EC 3.5.4.5
   Deoxycytidine + H2O + H+ -> Deoxyuridine + Ammonium  (cytosol)
   Genes: SA21343_RS14370

9. 5-Nucleotidase (CMP), EC 3.1.3.5, 3.1.3.91
   CMP + H2O -> Cytidine + phosphate  (cytosol)
   Genes: SA21343_RS07930

10. 5-Nucleotidase (dTMP), EC 3.1.3.35, 3.1.3.5, 3.1.3.89
   dTMP + H2O -> phosphate + Thymidine  (cytosol)
   Genes: SA21343_RS07930